Lactobacillus plantarum strain P42 (Tjmoutinho/Lactobacillus): beta-Alanine metabolism
Organism: Lactiplantibacillus plantarum
3 reactions and 3 genes.
The model file names no subsystems; reactions are grouped by the subsystem or pathway that their identifiers have in BiGG, VMH, KEGG or MetaCyc, so a group may be only a fragment of its pathway.

1. N-Acetyl-beta-alanine amidohydrolase (rxn00658_c), EC 3.5.1.21
   H2O + N-Acetyl-beta-alanine <=> Acetate + beta-Alanine  (cytosol)
   Genes: 1590_._329_._peg_._2945

2. beta-alanyl-CoA ammonia-lyase (acryloyl-CoA-forming) (rxn02182_c), EC 4.3.1.6
   beta-Alanyl-CoA <=> NH3 + Acrylyl-CoA  (cytosol)
   Genes: 1590_._329_._peg_._1525

3. L-aspartate 1-carboxy-lyase (beta-alanine-forming) (rxn00346_c), EC 4.1.1.11, 4.1.1.15
   L-Aspartate + H+ => CO2 + beta-Alanine  (cytosol)
   Genes: 1590_._329_._peg_._76

Genes: 1590_._329_._peg_._2945, 1590_._329_._peg_._1525, 1590_._329_._peg_._76